iLF517_blood.smbl (St659/SodalisFBAEvolution): Pyruvate metabolism
Organism: an organism or community that the file does not name
6 reactions.
The model file names no subsystems; reactions are grouped by the subsystem or pathway that their identifiers have in BiGG, VMH, KEGG or MetaCyc, so a group may be only a fragment of its pathway.

1. Acetaldehyde dehydrogenase (acetylating), EC 1.2.1.10
   Acetaldehyde + CoA + NAD+ <-> Acetyl-CoA + H+ + NADH  (cytosol)

2. Acetaldehyde dehydrogenase
   Acetyl-CoA + 2 H+ + 2 NADH <-> CoA + Ethanol + 2 NAD+  (cytosol)

3. Phosphotransacetylase, EC 2.3.1.8
   Acetyl-CoA + Phosphate <-> Acetyl phosphate + CoA  (cytosol)

4. Acetate kinase, EC 2.7.2.1, 2.7.2.15
   Acetate + ATP C10H12N5O13P3 <-> Acetyl phosphate + ADP C10H12N5O10P2  (cytosol)

5. Acetyl-CoA synthetase, EC 6.2.1.1
   Acetate + ATP C10H12N5O13P3 + CoA -> Acetyl-CoA + AMP C10H12N5O7P + Diphosphate  (cytosol)

6. Pyruvate formate lyase, EC 2.3.1.54
   CoA + Pyruvate -> Acetyl-CoA + Formate  (cytosol)